Vitamin B2 metabolism in Salmonella enterica subsp enterica serovar Enteritidis str 81 2625
Subsystem of AGORA2 Salmonella enterica subsp enterica serovar Enteritidis str 81 2625, a genome-scale metabolic model of Salmonella enterica subsp enterica serovar Enteritidis str 81 2625, version 2.01. It holds 13 reactions and 14 genes.

- D-ribulose 5-phosphate(2-) -> 3,4-dihydroxy-2-butanone 4-phosphate + Formate + H+ in the cytosol. 3,4-Dihydroxy-2-butanone-4-phosphate synthase (EC 4.1.99.12), encoded by 1079475.3.4109_6.peg.
- 4-(1-D-Ribitylamino)-5-aminouracil + 3,4-dihydroxy-2-butanone 4-phosphate -> 6,7-Dimethyl-8-(1-D-ribityl)lumazine + 2 H2O + phosphate in the cytosol. riboflavin synthase (EC 2.5.1.9), encoded by 1079475.3.3607_8.peg.
- 2 6,7-Dimethyl-8-(1-D-ribityl)lumazine -> 4-(1-D-Ribitylamino)-5-aminouracil + Riboflavin in the cytosol. riboflavin synthase (EC 2.5.1.9), encoded by 1079475.3.2026_10.peg.
- ATP + Riboflavin -> ADP + FMN + H+ in the cytosol. Riboflavin Kinase (EC 2.7.1.26), encoded by 1079475.3.1042_19_17.peg.
- ATP + FMN + H+ -> FAD + Diphosphate in the cytosol. FMN Adenylyltransferase (EC 2.7.7.2), encoded by 1079475.3.1042_19_17.peg.
- 2,5-Diamino-6-(ribosylamino)-4-(3H)-pyrimidinone 5-phosphate + H2O + H+ -> 5-Amino-6-(5-phosphoribosylamino)uracil + Ammonium in the cytosol. diaminohydroxyphosphoribosylaminopryrimidine deaminase (25drapp) (EC 3.5.4.26), encoded by 1079475.3.3608_2_5.peg.
- 5-Amino-6-(5-phosphoribosylamino)uracil + H+ + NADPH -> 5-Amino-6-(5-phosphoribitylamino)uracil + NADP+ in the cytosol. 5-amino-6-(5-phosphoribosylamino)uracil reductase (EC 1.1.1.193), encoded by 1079475.3.3608_2_5.peg.
- 5-Amino-6-(5-phosphoribitylamino)uracil + H2O -> 4-(1-D-Ribitylamino)-5-aminouracil + phosphate in the cytosol. pyrimidine phosphatase (EC 3.1.3.-), no gene assigned.
- 4 Fe2+ + 4 H+ + O2 -> 4 Fe3+ + 2 H2O in the cytosol. Ferroxidase (EC 1.16.3.1), encoded by SEEE2625_RS37350.
- GTP + 3 H2O -> 2,5-Diamino-6-hydroxy-4-(5-phosphoribosylamino)-pyrimidine + Formate + 2 H+ + Diphosphate in the cytosol. GTP cyclohydrolase II (EC 3.5.4.25), encoded by 1079475.3.616.peg.
- 2,5-Diamino-6-hydroxy-4-(5-phosphoribosylamino)-pyrimidine + H2O + H+ -> 5-Amino-6-(5-phosphoribosylamino)uracil + Ammonium in the cytosol. diaminohydroxyphosphoribosylaminopyrimidine deaminase (EC 3.5.4.26), encoded by SEEE2625_RS41280 and SEEE2625_RS41280.
- ATP + GTP -> AMP + Guanosine 3-diphosphate 5-triphosphate + H+ in the cytosol. GTP diphosphokinase (EC 2.7.6.5), encoded by SEEE2625_RS39865 or SEEE2625_RS41930.
- H2O + NMN -> phosphate + N-Ribosylnicotinamide in the cytosol. 5-Nucleotidase (dTMP) (EC 3.1.3.35, 3.1.3.5, 3.1.3.89), encoded by (SEEE2625_RS29510 or SEEE2625_RS40905 or SEEE2625_RS26580) or SEEE2625_RS36525.